SRR9219868.asm1 (Gibbons-Lab/2021_microbiome_course_data): Amino acids and related molecules
Organism: an organism or community that the file does not name
18 reactions and 18 genes.
The model file names no subsystems; reactions are grouped by the subsystem or pathway that their identifiers have in BiGG, VMH, KEGG or MetaCyc, so a group may be only a fragment of its pathway.

1. Tetrahydrodipicolinate acetyltransferase, EC 2.3.1.-, 2.3.1.89
   Acetyl-CoA + H2O + 2,3,4,5-Tetrahydrodipicolinate <-> N Acetyl L 2 amino 6 oxopimelate + CoA  (cytosol)
   Genes: k141_239_3

2. Acetyl L L diaminopimelate aminotransferase
   N Acetyl L 2 amino 6 oxopimelate + L-Glutamate -> N6 Acetyl LL 2 6 diaminopimelate + 2-Oxoglutarate  (cytosol)
   Genes: k141_171_27

3. N6 acetyl LL 2 6 diaminoheptanedioate amidohydrolase
   N6 Acetyl LL 2 6 diaminopimelate + H2O <-> LL-2,6-Diaminoheptanedioate + Acetate  (cytosol)
   Genes: k141_264_81

4. Histidinol phosphate transaminase, EC 2.6.1.9
   L-Glutamate + 3-(Imidazol-4-yl)-2-oxopropyl phosphate <-> 2-Oxoglutarate + L-Histidinol phosphate  (cytosol)
   Genes: k141_155_70

5. Ornithine transaminase, EC 2.6.1.13
   2-Oxoglutarate + L Ornithine -> L-Glutamate 5-semialdehyde + L-Glutamate  (cytosol)
   Genes: k141_64_6

6. Gamma glutamyltransferase, EC 3.4.19.13
   Reduced glutathione + H2O <-> Cys Gly + L-Glutamate  (extracellular space)
   Genes: k141_195_105

7. 3 hydroxyisobutyrate dehydrogenase
   3-Hydroxy-2-methylpropanoate + NAD+ -> 2-Methyl-3-oxopropanoate + H+ + NADH  (cytosol)
   Genes: k141_246_5 or k141_79_25

8. Imidazole glycerol 3 phosphate synthase, EC 2.4.2.-, 4.1.3.-
   L-Glutamine + 5-[(5-phospho-1-deoxyribulos-1-ylamino)methylideneamino]-1-(5-phosphoribosyl)imidazole-4-carboxamide -> 5-Amino-1-(5-Phospho-D-ribosyl)imidazole-4-carboxamide + D-erythro-1-(Imidazol-4-yl)glycerol 3-phosphate + L-Glutamate + H+  (cytosol)
   Genes: k141_155_66 or (k141_155_66 and k141_155_68)

9. Imidazoleglycerol phosphate dehydratase, EC 4.2.1.19
   D-erythro-1-(Imidazol-4-yl)glycerol 3-phosphate -> H2O + 3-(Imidazol-4-yl)-2-oxopropyl phosphate  (cytosol)
   Genes: k141_155_69

10. Ornithine carbamoyltransferase, EC 2.1.3.3
   Carbamoyl phosphate + L Ornithine <-> L-Citrulline + H+ + Phosphate  (cytosol)
   Genes: k141_218_6 or k141_91_15

11. Phosphoribosyl AMP cyclohydrolase, EC 3.5.4.19
   H2O + 1-(5-Phosphoribosyl)-AMP -> 1-(5-Phosphoribosyl)-5-[(5-phosphoribosylamino)methylideneamino]imidazole-4-carboxamide  (cytosol)
   Genes: k141_155_65

12. O succinylhomoserine lyase  methanethiol, EC 4.2.99.9
   Methanethiol + O-Succinyl-L-homoserine -> H+ + L-Methionine + Succinate  (cytosol)
   Genes: k141_6_43

13. L methionine R oxide  H2O2
   Hydrogen peroxide + L-Methionine -> H2O + L methionine R oxide  (cytosol)
   Genes: k141_86_86

14. L methionine R oxide reductase  trdrd
   L methionine R oxide + Reduced thioredoxin -> H2O + L-Methionine + Oxidized thioredoxin  (cytosol)
   Genes: k141_86_86

15. L methionine S oxide reductase  H2O2
   Hydrogen peroxide + L-Methionine -> H2O + L Methionine S oxide  (cytosol)
   Genes: k141_218_31

16. L methionine S oxide reductase  trdrd, EC 1.8.4.13, 1.8.4.14
   L Methionine S oxide + Reduced thioredoxin -> H2O + L-Methionine + Oxidized thioredoxin  (cytosol)
   Genes: k141_218_31

17. Tryptophanase  L cysteine, EC 4.4.1.1, 4.4.1.28, 4.4.1.8
   L-Cysteine + H2O -> Hydrogen sulfide + Ammonium + Pyruvate  (cytosol)
   Genes: k141_6_43

18. 2 keto 4 methylthiobutyrate transamination
   2-keto-4-methylthiobutyrate + L-Aspartate -> L-Methionine + Oxaloacetate  (cytosol)
   Genes: k141_268_4